docosahexaenoate biosynthesis I (lower eukaryotes) in Ectocarpus
Subsystem of phaeogem Ectocarpus sp3 FEMALE, a genome-scale metabolic model of Ectocarpus. It holds 5 reactions and 16 genes.

1. RXN-12797
   a [glycerolipid](7Z,10Z,13Z,16Z,19Z)-docosapentaenoate + dioxygen + 2 a ferrocytochrome b5 + 2 H+ -> a [glycerolipid]-(4Z,7Z,10Z,13Z,16Z,19Z)-docosahexaenoate + 2 a ferricytochrome b5 + 2 H2O  (cytosol)
   Genes: (Ecto_sp3_F_contig54687_13189_1) or (Ecto_sp3_F_contig13730_2762_1) or (Ecto_sp3_F_contig18190_5170_1)

2. RXN-13443
   NAD(P)H + H+ + (5Z,8Z,11Z,14Z,17Z)-3-oxodocosapentaenoyl-CoA -> (3R,5Z,8Z,11Z,14Z,17Z)-3-hydroxydocosapentaenoyl-CoA + NAD(P)+  (cytosol)
   Genes: (Ecto_sp3_F_contig11215_1069_1 and Ecto_sp3_F_contig5675_13507_1) or (Ecto_sp3_F_contig2598_7807_1) or (Ecto_sp3_F_contig3984_10747_1) or (Ecto_sp3_F_contig11215_1069_1) or (Ecto_sp3_F_contig5675_13507_1)

3. RXN-13444
   (3R,5Z,8Z,11Z,14Z,17Z)-3-hydroxydocosapentaenoyl-CoA -> (2E,7Z,10Z,13Z,16Z,19Z)-docosahexaenoyl-CoA + H2O  (cytosol)
   Genes: Ecto_sp3_F_contig3564_10003_1

4. RXN-13445
   (2E,7Z,10Z,13Z,16Z,19Z)-docosahexaenoyl-CoA + a reduced two electron carrier -> (7Z,10Z,13Z,16Z,19Z)-docosapentaenoyl-CoA + an oxidized electron carrier  (cytosol)
   Genes: (Ecto_sp3_F_contig21124_6336_1) or (Ecto_sp3_F_contig1723_4723_1 and Ecto_sp3_F_contig8031_16209_1 and Ecto_sp3_F_contig44647_11575_1)

5. RXN-17688
   a [glycerolipid]-(5Z,8Z,11Z,14Z,17Z)-icosapentaenoate + coenzyme A <-> (5Z,8Z,11Z,14Z,17Z)-icosapentaenoyl-CoA + a glycerolipid  (cytosol)
   Genes: (Ecto_sp3_F_contig6715_14791_1) or (Ecto_sp3_F_contig77_15858_1) or (Ecto_sp3_F_contig2636_7928_1) or (Ecto_sp3_F_contig23741_7174_1)

Genes: Ecto_sp3_F_contig54687_13189_1, Ecto_sp3_F_contig13730_2762_1, Ecto_sp3_F_contig18190_5170_1, Ecto_sp3_F_contig11215_1069_1, Ecto_sp3_F_contig5675_13507_1, Ecto_sp3_F_contig2598_7807_1, Ecto_sp3_F_contig3984_10747_1, Ecto_sp3_F_contig3564_10003_1, Ecto_sp3_F_contig21124_6336_1, Ecto_sp3_F_contig1723_4723_1, Ecto_sp3_F_contig8031_16209_1, Ecto_sp3_F_contig44647_11575_1, Ecto_sp3_F_contig6715_14791_1, Ecto_sp3_F_contig77_15858_1, Ecto_sp3_F_contig2636_7928_1, Ecto_sp3_F_contig23741_7174_1